Pathway: Pantothenate and CoA biosynthesis - Enterobacter ludwigii EN-119
KEGG pathway elg00770
Organism: Enterobacter ludwigii EN-119 (Prokaryotes > Bacteria > Enterobacteria > Enterobacter)
Projected from a reference pathway through KEGG orthologs, so not all of it need apply to this organism.
Class: Metabolism > Metabolism of cofactors and vitamins

Pantothenate biosynthesis, valine/L-aspartate => pantothenate (module M00119, complete in this genome):
1. L-Valine <=> 3-Methyl-2-oxobutanoic acid. L-Valine + 2-Oxoglutarate <=> 3-Methyl-2-oxobutanoic acid + L-Glutamate (R01214, EC 2.6.1.42). Catalysed by branched-chain amino acid aminotransferase: BH714_22975.
2. 3-Methyl-2-oxobutanoic acid => 2-Dehydropantoate. 5,10-Methylenetetrahydrofolate + 3-Methyl-2-oxobutanoic acid + H2O <=> Tetrahydrofolate + 2-Dehydropantoate (R01226, EC 2.1.2.11). Catalysed by 3-methyl-2-oxobutanoate hydroxymethyltransferase: BH714_18595.
3. 2-Dehydropantoate <=> (R)-Pantoate. (R)-Pantoate + NADP+ <=> 2-Dehydropantoate + NADPH + H+ (R02472, EC 1.1.1.169). Catalysed by 2-dehydropantoate 2-reductase: BH714_00790, BH714_01420.
4. New starting compound: L-Aspartate => beta-Alanine. L-Aspartate <=> beta-Alanine + CO2 (R00489, EC 4.1.1.11). Catalysed by aspartate 1-decarboxylase: BH714_18585.
5. (R)-Pantoate + beta-Alanine => Pantothenate. ATP + (R)-Pantoate + beta-Alanine <=> AMP + Diphosphate + Pantothenate (R02473, EC 6.3.2.1). Catalysed by pantoate--beta-alanine ligase: BH714_18590.

Coenzyme A biosynthesis, pantothenate => CoA (module M00120, complete in this genome):
1. Pantothenate => D-4'-Phosphopantothenate. ATP + Pantothenate <=> ADP + D-4'-Phosphopantothenate (R03018, EC 2.7.1.33). Catalysed by type I pantothenate kinase: BH714_16160.
2. D-4'-Phosphopantothenate => (R)-4'-Phosphopantothenoyl-L-cysteine. CTP + D-4'-Phosphopantothenate + L-Cysteine <=> CMP + Diphosphate + (R)-4'-Phosphopantothenoyl-L-cysteine (R04231, EC 6.3.2.5). Catalysed by phosphopantothenoylcysteine decarboxylase / phosphopantothenate---cysteine ligase: BH714_15665.
3. (R)-4'-Phosphopantothenoyl-L-cysteine => Pantetheine 4'-phosphate. (R)-4'-Phosphopantothenoyl-L-cysteine <=> Pantetheine 4'-phosphate + CO2 (R03269, EC 4.1.1.36). Catalysed by phosphopantothenoylcysteine decarboxylase / phosphopantothenate---cysteine ligase: BH714_15665.
4. Pantetheine 4'-phosphate <=> Dephospho-CoA. ATP + Pantetheine 4'-phosphate <=> Diphosphate + Dephospho-CoA (R03035, EC 2.7.7.3). Catalysed by pantetheine-phosphate adenylyltransferase: BH714_15690.
5. Dephospho-CoA => CoA. ATP + Dephospho-CoA <=> ADP + CoA (R00130, EC 2.7.1.24). Catalysed by dephospho-CoA kinase: BH714_18430.

Further reactions:
- 3-Aminopropanal => beta-Alanine. 3-Aminopropanal + NAD+ + H2O <=> beta-Alanine + NADH + H+ (R00904, EC 1.2.1.3). Catalysed by aldehyde dehydrogenase (NAD+): BH714_17530.
- Pantetheine 4'-phosphate <=> Dephospho-CoA. Dephospho-CoA + H2O <=> Pantetheine 4'-phosphate + AMP (R03036, EC 3.6.1.9). Catalysed by nucleoside triphosphate diphosphatase: BH714_21825.
- CoA + Apo-[acyl-carrier protein] => Acyl-carrier protein + Adenosine 3',5'-bisphosphate. CoA + Apo-[acyl-carrier protein] <=> Adenosine 3',5'-bisphosphate + Acyl-carrier protein (R01625, EC 2.7.8.7, 2.7.8.-). Catalysed by holo-[acyl-carrier protein] synthase: acpS (BH714_13085); enterobactin synthetase component D / holo-[acyl-carrier protein] synthase: BH714_01905; 4'-phosphopantetheinyl transferase: BH714_14190.
- Acyl-carrier protein => Pantetheine 4'-phosphate + Apo-[acyl-carrier protein]. Acyl-carrier protein + H2O <=> Pantetheine 4'-phosphate + Apo-[acyl-carrier protein] (R01623, EC 3.1.4.14). Catalysed by acyl carrier protein phosphodiesterase: BH714_00685.
- Pyruvate => (S)-2-Acetolactate. (S)-2-Acetolactate + CO2 <=> 2 Pyruvate (R00226, EC 2.2.1.6). Catalysed by acetolactate synthase I/II/III large subunit: BH714_01860, BH714_15355, BH714_18310, BH714_21150, BH714_22965; acetolactate synthase I/III small subunit: BH714_15360, BH714_18315; acetolactate synthase II small subunit: BH714_22970.
- (S)-2-Acetolactate => (R)-2,3-Dihydroxy-3-methylbutanoate. (R)-2,3-Dihydroxy-3-methylbutanoate + NADP+ <=> (S)-2-Acetolactate + NADPH + H+ (R04439, EC 1.1.1.86). Catalysed by ketol-acid reductoisomerase: BH714_22995.
- (R)-2,3-Dihydroxy-3-methylbutanoate => 3-Methyl-2-oxobutanoic acid. (R)-2,3-Dihydroxy-3-methylbutanoate <=> 3-Methyl-2-oxobutanoic acid + H2O (R04441, EC 4.2.1.9). Catalysed by dihydroxy-acid dehydratase: BH714_22980.
- Pantetheine => Pantetheine 4'-phosphate. ATP + Pantetheine <=> ADP + Pantetheine 4'-phosphate (R02971, EC 2.7.1.33). Catalysed by type I pantothenate kinase: BH714_16160.
- N-((R)-Pantothenoyl)-L-cysteine => (R)-4'-Phosphopantothenoyl-L-cysteine. ATP + N-((R)-Pantothenoyl)-L-cysteine <=> ADP + (R)-4'-Phosphopantothenoyl-L-cysteine (R04391, EC 2.7.1.33). Catalysed by type I pantothenate kinase: BH714_16160.

Modules complete in this genome:
- Valine/isoleucine biosynthesis, pyruvate => valine / 2-oxobutanoate => isoleucine (M00019)
- Pantothenate biosynthesis, valine/L-aspartate => pantothenate (M00119)
- Coenzyme A biosynthesis, pantothenate => CoA (M00120)
